DNA replication - Streptococcus equi subsp. zooepidemicus CY
KEGG pathway sequ03030
Organism: Streptococcus equi subsp. zooepidemicus CY (Prokaryotes > Bacteria > Bacilli > Streptococcus)
Genes are placed on KEGG's reference pathway by orthology. The organism may not use every step.
Class: Genetic Information Processing > Replication and repair

A complex network of interacting proteins and enzymes is required for DNA replication. Generally, DNA replication follows a multistep enzymatic pathway. At the DNA replication fork, a DNA helicase (DnaB or MCM complex) precedes the DNA synthetic machinery and unwinds the duplex parental DNA in cooperation with the SSB or RPA. On the leading strand, replication occurs continuously in a 5 to 3 direction, whereas on the lagging strand, DNA replication occurs discontinuously by synthesis and joining of short Okazaki fragments. In prokaryotes, the leading strand replication apparatus consists of a DNA polymerase (pol III core), a sliding clamp (beta), and a clamp loader (gamma delta complex). The DNA primase (DnaG) is needed to form RNA primers. Normally, during replication of the lagging-strand DNA template, an RNA primer is removed either by an RNase H or by the 5 to 3 exonuclease activity of DNA pol I, and the DNA ligase joins the Okazaki fragments. In eukaryotes, three DNA polymerases (alpha, delta, and epsilon) have been identified. DNA primase forms a permanent complex with DNA polymerase alpha. PCNA and RFC function as a clamp and a clamp loader. FEN 1 and RNase H1 remove the RNA from the Okazaki fragments and DNA ligase I joins the DNA.

Genes:
- Q426_07770: DNA polymerase III subunit epsilon [K02342; EC 2.7.7.7]
- dnaE (Q426_04765): DNA polymerase III subunit alpha [K02337; EC 2.7.7.7]
- Q426_10330: DNA polymerase III PolC [K03763; EC 2.7.7.7]
- Q426_05940: DNA polymerase III subunit gamma/tau [K02343; EC 2.7.7.7]
- Q426_00805: DNA polymerase III subunit delta' [K02341; EC 2.7.7.7]
- Q426_06055: DNA polymerase III subunit delta [K02340; EC 2.7.7.7]
- Q426_09425: DNA polymerase III subunit beta [K02338; EC 2.7.7.7]
- Q426_09610: DNA helicase [K02314; EC 5.6.2.3]
- Q426_04990: DNA primase [K02316; EC 2.7.7.101]
- Q426_07565: single-stranded DNA-binding protein [K03111]
- Q426_00105: single-stranded DNA-binding protein [K03111]
- Q426_09960: single-stranded DNA-binding protein [K03111]
- Q426_04310: ribonuclease HII [K03470; EC 3.1.26.4]
- Q426_07630: ribonuclease HIII [K03471; EC 3.1.26.4]
- Q426_08365: DNA polymerase I [K02335; EC 2.7.7.7]
- Q426_05250: DNA ligase LigA [K01972; EC 6.5.1.2]
